Cardiolipin Biosynthesis CL(16:0/18:1(9Z)/16:1(9Z)/18:4(6Z,9Z,12Z,15Z)) (SMP0280546)

Organism: Mus musculus
Category: Metabolite Pathway / Metabolic

Summary:
Cardiolipin (CL) is an important component of the inner mitochondrial membrane where it constitutes about 20% of the total lipid composition. It is essential for the optimal function of numerous enzymes that are involved in mitochondrial energy metabolism (Wikipedia). Cardiolipin biosynthesis occurs mainly in the mitochondria, but there also exists an alternative synthesis route for CDP-diacylglycerol that takes place in the endoplasmic reticulum. This second route may supplement this pathway. All membrane-localized enzymes are coloured dark green in the image. First, dihydroxyacetone phosphate (or glycerone phosphate) from glycolysis is used by the cytosolic enzyme glycerol-3-phosphate dehydrogenase [NAD(+)] to synthesize sn-glycerol 3-phosphate. Second, the mitochondrial outer membrane enzyme glycerol-3-phosphate acyltransferase esterifies an acyl-group to the sn-1 position of sn-glycerol 3-phosphate to form 1-acyl-sn-glycerol 3-phosphate (lysophosphatidic acid or LPA). Third, the enzyme 1-acyl-sn-glycerol-3-phosphate acyltransferase converts LPA into phosphatidic acid (PA or 1,2-diacyl-sn-glycerol 3-phosphate) by esterifying an acyl-group to the sn-2 position of the glycerol backbone. PA is then transferred to the inner mitochondrial membrane to continue cardiolipin synthesis. Fourth, magnesium-dependent phosphatidate cytidylyltransferase catalyzes the conversion of PA into CDP-diacylglycerol. Fifth, CDP-diacylglycerol--glycerol-3-phosphate 3-phosphatidyltransferase synthesizes phosphatidylglycerophosphate (PGP). Sixth, phosphatidylglycerophosphatase and protein-tyrosine phosphatase dephosphorylates PGP to form phosphatidylglycerol (PG). Last, cardiolipin synthase catalyzes the synthesis of cardiolipin by transferring a phosphatidyl group from a second CDP-diacylglycerol to PG. It requires a divalent metal cation cofactor.

References:
PMID 3027100, PMID 3755721, PMID 3015943, PMID 1721057, PMID 16682971, PMID 16141072